1321940.5 (emmamglass/Bacterial_Pathogens_GENRE_Database): genome-scale metabolic model of Helicobacter pylori UM066
File 1321940.5.sbml in the GitHub repository emmamglass/Bacterial_Pathogens_GENRE_Database.

The model has 895 reactions, 966 metabolites and 556 genes. Metabolites by compartment: cytosol 916, extracellular 50.
The model file names no subsystems; reactions are grouped by the subsystem or pathway that their identifiers have in BiGG, VMH, KEGG or MetaCyc, so a group may be only a fragment of its pathway.

Subsystems (reactions, genes):
- Reactions with no subsystem: 117, 92
- Purine metabolism: 66, 58
- Exchange and demand reactions: 51, 0
- Pyrimidine metabolism: 48, 52
- Transport: 47, 0
- Fatty acid biosynthesis: 42, 12
- Porphyrin and chlorophyll metabolism: 21, 22
- Aminoacyl-tRNA biosynthesis: 20, 26
- Phenylalanine, tyrosine and tryptophan biosynthesis: 19, 22
- Ubiquinone and other terpenoid-quinone biosynthesis: 19, 13
- Cysteine and methionine metabolism: 19, 27
- Folate biosynthesis: 19, 16
- Lipopolysaccharide biosynthesis: 19, 18
- Amino sugar and nucleotide sugar metabolism: 18, 13
- Arginine and proline metabolism: 18, 14
- Glycolysis / Gluconeogenesis: 17, 22
- Glycine, serine and threonine metabolism: 17, 19
- Glycerophospholipid metabolism: 16, 11
- Pentose phosphate pathway: 14, 14
- Alanine, aspartate and glutamate metabolism: 14, 14
- Terpenoid backbone biosynthesis: 12, 12
- Nicotinate and nicotinamide metabolism: 10, 11
- Lysine biosynthesis: 10, 11
- Valine, leucine and isoleucine degradation: 10, 4
- Thiamine metabolism: 10, 8
- Pantothenate and CoA biosynthesis: 10, 7
- Glutathione metabolism: 9, 5
- Riboflavin metabolism: 9, 6
- Citrate cycle (TCA cycle): 8, 10
- Selenocompound metabolism: 8, 15
- Fructose and mannose metabolism: 8, 8
- Phenylalanine metabolism: 7, 8
- Peptidoglycan biosynthesis: 7, 11
- Glyoxylate and dicarboxylate metabolism: 6, 12
- Nitrogen metabolism: 6, 8
- Pyruvate metabolism: 6, 8
- Propanoate metabolism: 6, 10
- Biotin metabolism: 6, 5
- Glycerolipid metabolism: 5, 7
- Methane metabolism: 5, 6
- Vitamin B6 metabolism: 5, 4
- Valine, leucine and isoleucine biosynthesis: 5, 1
- Nitrotoluene degradation: 4, 8
- One carbon pool by folate: 4, 4
- Drug metabolism - other enzymes: 4, 5
- Aminobenzoate degradation: 4, 5
- Sulfur metabolism: 4, 3
- Starch and sucrose metabolism: 3, 3
- Tryptophan metabolism: 3, 4
- Taurine and hypotaurine metabolism: 3, 3
- D-Glutamine and D-glutamate metabolism: 3, 3
- Monoterpenoid biosynthesis: 3, 1
- Drug metabolism - cytochrome P450: 3, 1
- Ether lipid metabolism: 3, 3
- Inositol phosphate metabolism: 3, 1
- Cyanoamino acid metabolism: 2, 2
- D-Alanine metabolism: 2, 2
- Carbon fixation in photosynthetic organisms: 2, 2
- molybdenum cofactor biosynthesis: 2, 6
- Streptomycin biosynthesis: 2, 2
- beta-Alanine metabolism: 2, 3
- Fatty Acid Degradation: 2, 2
- Synthesis and degradation of ketone bodies: 2, 3
- Naphthalene degradation: 2, 1
- Phenylpropanoid biosynthesis: 2, 1
- alpha-Linolenic acid metabolism: 2, 2
- beta-alanine biosynthesis II: 1, 2
- Zeatin biosynthesis: 1, 1
- Styrene degradation: 1, 2
- cyanate degradation: 1, 5
- Galactose metabolism: 1, 1
- Fatty acid elongation: 1, 1
- Lysine degradation: 1, 1
- enterobacterial common antigen biosynthesis: 1, 2
- Sphingolipid metabolism: 1, 1
- Steroid hormone biosynthesis: 1, 1
- Limonene and pinene degradation: 1, 1
- Metabolism of xenobiotics by cytochrome P450: 1, 1
- Chloroalkane and chloroalkene degradation: 1, 1
- Tyrosine metabolism: 1, 1
- Retinol metabolism: 1, 1
- superpathway of (Kdo)2-lipid A biosynthesis: 1, 1
- Arachidonic acid metabolism: 1, 2
- Linoleic acid metabolism: 1, 2
- base-degraded thiamine salvage: 1, 1
- Biosynthesis of unsaturated fatty acids: 1, 2
- Kdo transfer to lipid IVA III (Chlamydia): 1, 3
- Glycosphingolipid biosynthesis - ganglio series: 1, 1
- superpathway of seleno-compound metabolism: 1, 1
- Biosynthesis of ansamycins: 1, 1
- S-methyl-5'-thioadenosine degradation III: 1, 1
- Pentose and glucuronate interconversions: 1, 1
- Benzoate degradation: 1, 1
- Xylene degradation: 1, 1
- superpathway of phospholipid biosynthesis I (bacteria): 1, 0
- Butanoate metabolism: 1, 0
- superpathway of coenzyme A biosynthesis III (mammals): 1, 0
- glycolate degradation II: 1, 0
- Steroid biosynthesis: 1, 0
- superpathway of L-arginine, putrescine, and 4-aminobutanoate degradation: 1, 0
- oleate biosynthesis III (cyanobacteria): 1, 0
- lovastatin biosynthesis: 1, 0
- superpathway of indole-3-acetate conjugate biosynthesis: 1, 0
- nitrogen fixation I (ferredoxin): 1, 0
- archaetidylserine and archaetidylethanolamine biosynthesis: 1, 0
- stearate biosynthesis III (fungi): 1, 0

Biomass reaction Biomass Reaction: 0.4 Protein biosynthesis + 0.15 RNA transcription + 0.05 DNA replication + 0.05 Lipid + 0.2 Cofactor Pool + 20 H2O + 20 ATP => Biomass + 20 ADP + 20 Phosphate